One subsystem of SRR9222231.asm1 (Gibbons-Lab/2021_microbiome_course_data), a genome-scale metabolic model of an organism or community that the file does not name: 14 reactions and 23 genes.
The model file names no subsystems; reactions are grouped by the subsystem or pathway that their identifiers have in BiGG, VMH, KEGG or MetaCyc, so a group may be only a fragment of its pathway.

1. Acetate kinase, EC 2.7.2.1, 2.7.2.15
   Acetate + ATP ⇌ Acetyl phosphate + ADP  (cytosol)
   Genes: k79_112_87

2. Phosphotransacetylase, EC 2.3.1.8
   Acetyl-CoA + Phosphate ⇌ Acetyl phosphate + Coenzyme A  (cytosol)
   Genes: k79_48_46 or k79_93_28

3. Alcohol dehydrogenase (L-lactaldehyde), EC 1.1.1.21, 1.1.1.6, 1.1.1.78
   L-Lactaldehyde + Nicotinamide adenine dinucleotide ⇌ H+ + Methylglyoxal + Nicotinamide adenine dinucleotide - reduced  (cytosol)
   Genes: k79_53_6

4. PANO
   H2O + Methylglyoxal + Nicotinamide adenine dinucleotide → 2 H+ + Nicotinamide adenine dinucleotide - reduced + Pyruvate  (cytosol)
   Genes: k79_94_63

5. D-lactate dehydrogenase, EC 1.1.1.28
   D-Lactate + Nicotinamide adenine dinucleotide ⇌ H+ + Nicotinamide adenine dinucleotide - reduced + Pyruvate  (cytosol)
   Genes: k79_53_10

6. Pyruvate formate lyase, EC 2.3.1.54
   Coenzyme A + Pyruvate → Acetyl-CoA + Formate  (cytosol)
   Genes: k79_102_188 or k79_93_40 or k79_93_41 or (k79_93_40 and k79_93_41)

7. Acetaldehyde dehydrogenase (acetylating), EC 1.2.1.10
   Acetaldehyde + Coenzyme A + Nicotinamide adenine dinucleotide ⇌ Acetyl-CoA + H+ + Nicotinamide adenine dinucleotide - reduced  (cytosol)
   Genes: k79_26_80 or k79_48_14 or k79_65_217 or k79_65_34

8. Pyruvate flavodoxin oxidoreductase, EC 1.2.7.-, 1.2.7.1
   Coenzyme A + Flavodoxin (oxidized) - obsolete + H+ + Pyruvate → Acetyl-CoA + CO2 + Flavodoxin (reduced) - obsolete  (cytosol)
   Genes: k79_65_103 or k79_65_148

9. Aldose reductase (acetol)
   Acetol cytosol + H+ + Nicotinamide adenine dinucleotide phosphate - reduced → (S)-Propane-1,2-diol + Nicotinamide adenine dinucleotide phosphate  (cytosol)
   Genes: k79_48_14 or k79_53_20 or k79_58_102

10. Lactate racemase, EC 5.1.2.1
   L-Lactate ⇌ D-Lactate  (cytosol)
   Genes: k79_83_94

11. Sodium transport out via ABC system, EC 3.6.3.15, 3.6.3.7
   ATP [cytosol] + H2O [cytosol] + Sodium [cytosol] → ADP [cytosol] + H+ [cytosol] + Sodium [extracellular space] + Phosphate [cytosol]
   Genes: k79_119_16 or k79_97_33

12. Oxaloacetate decarboxylase, EC 1.1.1.38, 1.1.1.40, 4.1.1.3
   H+ + Oxaloacetate → CO2 + Pyruvate  (cytosol)
   Genes: k79_114_14 or k79_48_46

13. Alcohol dehydrogenase  reverse rxn  acetaldehyde   ethanol, EC 1.1.1.1, 1.1.1.71
   Acetaldehyde + H+ + Nicotinamide adenine dinucleotide - reduced ⇌ Ethanol + Nicotinamide adenine dinucleotide  (cytosol)
   Genes: k79_31_35

14. Alcohol dehydrogenase (ethanol), EC 1.1.1.1, 1.1.1.71
   Ethanol + Nicotinamide adenine dinucleotide ⇌ Acetaldehyde + H+ + Nicotinamide adenine dinucleotide - reduced  (cytosol)
   Genes: k79_1_40 or k79_26_80 or k79_31_35 or k79_48_14 or k79_65_217 or k79_65_34

Genes: k79_26_80, k79_48_14, k79_65_217, k79_65_34, k79_112_87, k79_53_6, k79_31_35, k79_1_40, k79_53_20, k79_58_102, k79_53_10, k79_83_94, k79_119_16, k79_97_33, k79_114_14, k79_48_46, k79_94_63, k79_102_188, k79_93_40, k79_93_41, k79_65_103, k79_65_148, k79_93_28

Subsystem: Pyruvate metabolism